metacyc_16_0_correct_with_REVERSE (sthiele/pyasp): superpathway of (R,R)-butanediol biosynthesis
Organism: an organism or community that the file does not name
4 reactions.
The model file names no subsystems; reactions are grouped by the subsystem or pathway that their identifiers have in BiGG, VMH, KEGG or MetaCyc, so a group may be only a fragment of its pathway.

- (S)-2-acetolactate: C5H7O4 + an oxidized electron acceptor: + H+: H -> diacetyl: C4H6O2 + CO2: CO2 + a reduced electron acceptor: in the CCO-CYTOSOL. RXN-6081, no gene assigned.
- diacetyl: C4H6O2 + NADH: C21H27N7O14P2 + H+: H -> (R)-acetoin: C4H8O2 + NAD+: C21H26N7O14P2 in the CCO-CYTOSOL. (R)-Acetoin:NAD+ oxidoreductase, no gene assigned.
- (R,R)-2,3-butanediol: C4H10O2 + NAD+: C21H26N7O14P2 <-> (R)-acetoin: C4H8O2 + NADH: C21H27N7O14P2 + H+: H in the CCO-CYTOSOL. (R,R)-Butane-2,3-diol:NAD+ oxidoreductase, no gene assigned.
- H+: H + (S)-2-acetolactate: C5H7O4 -> (R)-acetoin: C4H8O2 + CO2: CO2 in the CCO-CYTOSOL. (2S)-2-hydroxy-2-methyl-3-oxobutanoate carboxy-lyase [(3R)-3-hydroxybutan-2-one-forming], no gene assigned.